One subsystem of KBase model GCF_000253275.1, a genome-scale metabolic model of Flavobacterium branchiophilum FL-15: 10 reactions and 11 genes.
The model file names no subsystems; reactions are grouped by the subsystem or pathway that their identifiers have in BiGG, VMH, KEGG or MetaCyc, so a group may be only a fragment of its pathway.

reaction | equation | compartment | EC | gene rule | PMID
ATP:D-ribose 5-phosphotransferase | ATP + D-Ribose ⇌ ADP + H+ + ribose-5-phosphate | cytosol | 2.7.1.15 | FBFL15_RS15145 | -
D-ribose-5-phosphate aldose-ketose-isomerase | ribose-5-phosphate ⇌ D-Ribulose5-phosphate | cytosol | 5.3.1.6 | FBFL15_RS15615 | -
D-Ribulose-5-phosphate 3-epimerase | D-Ribulose5-phosphate ⇌ D-Xylulose5-phosphate | cytosol | 5.1.3.1 | FBFL15_RS03630 | -
Sedoheptulose-7-phosphate:D-glyceraldehyde-3-phosphate glycolaldehyde transferase | Glyceraldehyde3-phosphate + Sedoheptulose7-phosphate ⇌ ribose-5-phosphate + D-Xylulose5-phosphate | cytosol | 2.2.1.1 | FBFL15_RS12345 or FBFL15_RS12350 | -
ATP:D-ribose-5-phosphate diphosphotransferase | ATP + ribose-5-phosphate ⇌ AMP + H+ + PRPP | cytosol | 2.7.6.1 | FBFL15_RS02640 and FBFL15_RS09315 | -
ATP:2-dehydro-3-deoxy-D-gluconate 6-phosphotransferase | ATP + 2-keto-3-deoxygluconate ⇌ ADP + H+ + 2-Keto-3-deoxy-6-phosphogluconate | cytosol | 2.7.1.178, 2.7.1.45 | FBFL15_RS13540 | -
2-dehydro-3-deoxy-D-gluconate-6-phosphate D-glyceraldehyde-3-phosphate-lyase | 2-Keto-3-deoxy-6-phosphogluconate ⇌ Pyruvate + Glyceraldehyde3-phosphate | cytosol | 4.1.2.-, 4.1.2.14 | FBFL15_RS13535 | -
sedoheptulose-7-phosphate:D-glyceraldehyde-3-phosphate glyceronetransferase | Glyceraldehyde3-phosphate + Sedoheptulose7-phosphate ⇌ D-fructose-6-phosphate + D-Erythrose4-phosphate | cytosol | 2.2.1.2 | FBFL15_RS08455 | -
6-Phospho-D-glucono-1,5-lactone lactonohydrolase | H2O + 6-phospho-D-glucono-1-5-lactone → H+ + 6-Phospho-D-gluconate | cytosol | 3.1.1.31 | FBFL15_RS07110 | -
Deoxyribokinase | ADP + H+ + deoxyribose-5-phosphate ⇌ ATP + Thyminose | cytosol | 2.7.1.15 | FBFL15_RS15145 | -

Genes: FBFL15_RS13535, FBFL15_RS15615, FBFL15_RS15145, FBFL15_RS13540, FBFL15_RS03630, FBFL15_RS07110, FBFL15_RS08455, FBFL15_RS02640, FBFL15_RS09315, FBFL15_RS12345, FBFL15_RS12350

Subsystem: Pentose phosphate pathway